One subsystem of 1531.0 (lanl/friendlyNets), a genome-scale metabolic model of Enterocloster clostridioformis: 21 reactions and 37 genes.
The model file names no subsystems; reactions are grouped by the subsystem or pathway that their identifiers have in BiGG, VMH, KEGG or MetaCyc, so a group may be only a fragment of its pathway.

1. UDP-glucose:NAD+ 6-oxidoreductase, EC 1.1.1.22
   2 NAD + UDP-glucose + H2O ⇌ 2 NADH + UDPglucuronate + 3 H+  (cytosol)
   Genes: QIX89770.1 or QIX93654.1

2. ATP:D-ribulose 5-phosphotransferase, EC 2.7.1.16, 2.7.1.47
   D-Ribulose + ATP → ADP + H+ + D-Ribulose5-phosphate  (cytosol)
   Genes: QIX92541.1 or QIX93392.1

3. 5-Dehydro-4-deoxy-D-glucuronate ketol-isomerase, EC 5.3.1.17
   5-Dehydro-4-deoxy-D-glucuronate ⇌ 2,5-Diketo-3-deoxy-D-gluconate  (cytosol)
   Genes: QIX90707.1

4. 2-Dehydro-3-deoxy-D-gluconate:NAD+ 5-oxidoreductase, EC 1.1.1.125, 1.1.1.127
   NAD + 2-keto-3-deoxygluconate ⇌ NADH + H+ + 2,5-Diketo-3-deoxy-D-gluconate  (cytosol)
   Genes: QIX91374.1 or QIX94084.1 or QIX90706.1 or QIX93371.1 or QIX89363.1

5. L-Arabinose aldose-ketose-isomerase, EC 5.3.1.4
   L-Arabinose ⇌ L-Ribulose  (cytosol)
   Genes: QIX93391.1

6. ATP:L-ribulose 5-phosphotransferase, EC 2.7.1.16
   ATP + L-Ribulose → ADP + H+ + L-ribulose-5-phosphate  (cytosol)
   Genes: QIX92541.1 or QIX93392.1

7. L-ribulose-5-phosphate 4-epimerase, EC 5.1.3.4
   L-ribulose-5-phosphate ⇌ D-Xylulose5-phosphate  (cytosol)
   Genes: QIX92540.1 or QIX91624.1 or QIX91212.1 or QIX93393.1 or QIX92163.1

8. L-ribulose-5-phosphate 3-epimerase, EC 5.-.-.-, 5.1.3.1, 5.1.3.22
   L-ribulose-5-phosphate ⇌ L-Xylulose 5-phosphate  (cytosol)
   Genes: QIX92539.1

9. D-xylose aldose-ketose-isomerase, EC 5.3.1.5
   Xylose ⇌ D-Lyxulose  (cytosol)
   Genes: QIX90256.1

10. ATP:D-xylulose 5-phosphotransferase, EC 2.7.1.17
   D-Lyxulose + ATP → D-Xylulose5-phosphate + ADP + H+  (cytosol)
   Genes: QIX93414.1 or QIX93731.1 or QIX93830.1

11. 3-Dehydro-L-gulonate:NADP+ 2-oxidoreductase, EC 1.1.1.130
   3-Dehydro-L-gulonate + NADP ⇌ 2,3-Dioxo-L-gulonate + NADPH + H+  (cytosol)
   Genes: QIX90107.1

12. 3-Dehydro-L-gulonate:NAD+ 2-oxidoreductase, EC 1.1.1.130
   NAD + 3-Dehydro-L-gulonate ⇌ NADH + H+ + 2,3-Dioxo-L-gulonate  (cytosol)
   Genes: QIX90107.1

13. D-Galacturonate aldose-ketose-isomerase, EC 5.3.1.12
   D-Galacturonate ⇌ D-Tagaturonate  (cytosol)
   Genes: QIX93459.1 or QIX90066.1

14. D-Altronate:NAD+ 3-oxidoreductase, EC 1.1.1.58
   D-Altronate + NAD ⇌ NADH + H+ + D-Tagaturonate  (cytosol)
   Genes: QIX92701.1 or QIX91422.1

15. D-Galacturonate aldose-ketose-isomerase, EC 5.3.1.12
   galacturonate ⇌ D-Tagaturonate  (cytosol)
   Genes: QIX93459.1 or QIX90066.1

16. ATP:L-xylulose 1-phosphotransferase, EC 2.7.1.5
   L-Lyxulose + ATP → L-Xylulose 1-phosphate + ADP + H+  (cytosol)
   Genes: QIX90190.1

17. D-altronate hydro-lyase (2-dehydro-3-deoxy-D-gluconate-forming), EC 4.2.1.7
   D-Altronate → H2O + 2-keto-3-deoxygluconate  (cytosol)
   Genes: QIX94151.1 or QIX92702.1 or QIX90064.1

18. D-Mannonate:NAD+ 5-oxidoreductase, EC 1.1.1.57
   D-Mannonate + NAD ⇌ D-Fructuronate + NADH + H+  (cytosol)
   Genes: QIX90709.1 or QIX89989.1 or QIX92400.1

19. D-glucuronate aldose-ketose-isomerase, EC 5.3.1.12
   Glucuronate ⇌ D-Fructuronate  (cytosol)
   Genes: QIX93459.1 or QIX90066.1

20. D-mannonate hydro-lyase, EC 4.2.1.8
   D-Mannonate → H2O + 2-keto-3-deoxygluconate  (cytosol)
   Genes: QIX89236.1 or QIX91640.1 or QIX90710.1

21. L-lyxose aldose-ketose-isomerase, EC 5.3.1.-
   L-Lyxulose ⇌ L-Lyxose  (cytosol)
   Genes: QIX90189.1

Genes: QIX89770.1, QIX93654.1, QIX93414.1, QIX93731.1, QIX93830.1, QIX92540.1, QIX91624.1, QIX91212.1, QIX93393.1, QIX92163.1, QIX92541.1, QIX93392.1, QIX90707.1, QIX93391.1, QIX90256.1, QIX90107.1, QIX91374.1, QIX94084.1, QIX90706.1, QIX93371.1, QIX89363.1, QIX93459.1, QIX90066.1, QIX92701.1, QIX91422.1, QIX90190.1, QIX92539.1, QIX94151.1, QIX92702.1, QIX90064.1, QIX90709.1, QIX89989.1, QIX92400.1, QIX89236.1, QIX91640.1, QIX90710.1, QIX90189.1

Subsystem: Pentose and glucuronate interconversions